universe_bacteria (cdanielmachado/carveme): Alternate Carbon and Nitrogen source, Ectoine Metabolism
Organism: an organism or community that the file does not name
4 reactions.
The model file names no subsystems; reactions are grouped by the subsystem or pathway that their identifiers have in BiGG, VMH, KEGG or MetaCyc, so a group may be only a fragment of its pathway.

reaction | equation | compartment | EC | gene rule | PMID
Ectoine hydrolase | L Ectoine + H2O => N alpha AcetylL 2 4 diaminobutyrate | cytosol | - | - | -
N acetyl diamonbutyric acid acylase | N alpha AcetylL 2 4 diaminobutyrate + H2O => L-2,4-Diaminobutanoate + Acetate + H+ | cytosol | - | - | -
DABA aminotransferase | L-2,4-Diaminobutanoate + 2-Oxoglutarate + H+ <=> L-Aspartate 4-semialdehyde + L-Glutamate | cytosol | - | - | -
L aspartate semialdehyde dehydrogenase  NADP | L-Aspartate 4-semialdehyde + H2O + NADP+ => L-Aspartate + 2 H+ + NADPH | cytosol | - | - | -